Alternate Carbon Metabolism in Gordonia bronchialis DSM 43247
Subsystem of KBase model GCF_000024785.1, a genome-scale metabolic model of Gordonia bronchialis DSM 43247. It holds 6 reactions and 5 genes.
The model file names no subsystems; reactions are grouped by the subsystem or pathway that their identifiers have in BiGG, VMH, KEGG or MetaCyc, so a group may be only a fragment of its pathway.

reaction | equation | compartment | EC | gene rule | PMID
Lactose galactohydrolase | H2O + LACT <-> D-Glucose + Galactose | cytosol | 3.2.1.108, 3.2.1.23 | GBRO_RS07125 and GBRO_RS03110 | -
Amylomaltase (maltohexaose) | Maltose + Maltohexaose <-> D-Glucose + Maltoheptaose | cytosol | 2.4.1.25 | GBRO_RS17585 | -
Arbutin 6-phosphate glucohydrolase | H2O + Arbutin-6P <-> D-glucose-6-phosphate + Quinol | cytosol | 3.2.1.86 | GBRO_RS13855 | -
Glycolate oxidase | Glycolate + Ubiquinone-8 <-> Glyoxalate + Ubiquinol-8 | cytosol | - | GBRO_RS21175 | -
Glycolate oxidase | Glycolate + Menaquinone 8 -> Glyoxalate + Menaquinol 8 | cytosol | - | GBRO_RS21175 | -
Glycolate oxidase | Glycolate + 2-Demethylmenaquinone 8 -> Glyoxalate + 2-Demethylmenaquinol 8 | cytosol | - | GBRO_RS21175 | -

Genes: GBRO_RS07125, GBRO_RS03110, GBRO_RS13855, GBRO_RS21175, GBRO_RS17585